KBase model GCF_000013105.1: genome-scale metabolic model of Moorella thermoacetica ATCC 39073

The model has 922 reactions, 909 metabolites and 613 genes. Metabolites by compartment: cytosol 840, extracellular space 69.
The model file names no subsystems; reactions are grouped by the subsystem or pathway that their identifiers have in BiGG, VMH, KEGG or MetaCyc, so a group may be only a fragment of its pathway.

Subsystems (reactions, genes):
- Reactions with no subsystem: 212, 166
- Exchange and demand reactions: 71, 0
- Glycerophospholipid metabolism: 41, 8
- Purine metabolism: 37, 36
- Pyrimidine metabolism: 35, 25
- Transport, Inner Membrane: 32, 28
- Transport: 31, 23
- Porphyrin and chlorophyll metabolism: 31, 20
- Fatty acid biosynthesis: 21, 10
- Phenylalanine, tyrosine and tryptophan biosynthesis: 19, 20
- Glycine, serine and threonine metabolism: 18, 22
- Arginine and proline metabolism: 17, 16
- Cysteine and methionine metabolism: 16, 18
- Glycolysis / Gluconeogenesis: 16, 20
- Oxidative Phosphorylation: 15, 19
- Folate biosynthesis: 13, 8
- Terpenoid backbone biosynthesis: 13, 10
- Ubiquinone and other terpenoid-quinone biosynthesis: 12, 3
- Pantothenate and CoA biosynthesis: 11, 8
- Pentose phosphate pathway: 11, 11
- Histidine metabolism: 10, 11
- Alanine, aspartate and glutamate metabolism: 10, 16
- Riboflavin metabolism: 9, 5
- Amino sugar and nucleotide sugar metabolism: 9, 9
- Nicotinate and nicotinamide metabolism: 9, 6
- One carbon pool by folate: 8, 5
- Valine, leucine and isoleucine biosynthesis: 8, 6
- Glyoxylate and dicarboxylate metabolism: 8, 9
- Peptidoglycan biosynthesis: 7, 7
- Inorganic Ion Transport and Metabolism: 7, 13
- Lysine biosynthesis: 7, 3
- Thiamine metabolism: 6, 6
- Fatty acid elongation: 6, 1
- Starch and sucrose metabolism: 6, 3
- Nitrogen metabolism: 6, 8
- Citrate cycle (TCA cycle): 6, 8
- Propanoate metabolism: 6, 4
- Pyruvate metabolism: 6, 5
- Pentose and glucuronate interconversions: 5, 5
- Methane metabolism: 5, 13
- Fructose and mannose metabolism: 5, 5
- Lysine degradation: 4, 4
- Vitamin B6 metabolism: 4, 6
- Transport, extracellular: 4, 3
- Cofactor and Prosthetic Group Biosynthesis: 4, 7
- Valine, leucine and isoleucine degradation: 4, 2
- Galactose metabolism: 4, 8
- Alternate Carbon Metabolism: 4, 3
- Streptomycin biosynthesis: 3, 3
- Phenylalanine metabolism: 3, 4
- D-Glutamine and D-glutamate metabolism: 3, 3
- Glycerolipid metabolism: 2, 3
- Transport, Vacuolar: 2, 1
- Naphthalene degradation: 2, 2
- Carbon fixation in photosynthetic organisms: 2, 3
- superpathway of chorismate metabolism: 2, 1
- Butanoate metabolism: 2, 3
- Glutathione metabolism: 2, 3
- adenosylcobalamin biosynthesis II (aerobic): 2, 1
- D-Alanine metabolism: 2, 2
- beta-Alanine metabolism: 2, 2
- long-chain fatty acid activation: 2, 2
- (aminomethyl)phosphonate degradation: 1, 2
- Cysteine Metabolism: 1, 3
- Taurine and hypotaurine metabolism: 1, 1
- Amino acids and related molecules: 1, 1
- Purine and Pyrimidine Biosynthesis: 1, 2
- Fatty Acid Degradation: 1, 1
- Teichoic acid biosynthesis: 1, 2
- superpathway of phospholipid biosynthesis I (bacteria): 1, 3
- Peptidoglycan Metabolism: 1, 4
- Aminobenzoate degradation: 1, 1
- Tyrosine metabolism: 1, 1
- Lipoic acid metabolism: 1, 2
- Oxidoreduction of electron transfer metabolites: 1, 14
- rubber biosynthesis: 1, 1
- heterolactic fermentation: 1, 1
- ATP biosynthesis: 1, 6
- aerobic respiration I (cytochrome c): 1, 1
- ophiobolin F biosynthesis: 1, 2
- enterobacterial common antigen biosynthesis: 1, 1
- Quinone Biosynthesis: 1, 2
- Selenocompound metabolism: 1, 1
- Benzoate degradation: 1, 1
- Methionine and cysteine metabolism: 1, 1
- Central Metabolism: 1, 8
- Channel-type facilitator: 1, 5
- Styrene degradation: 1, 1
- Biosynthesis of siderophore group nonribosomal peptides: 1, 1
- trehalose biosynthesis I: 1, 1
- Nucleotide Metabolism: 1, 1
- superpathway of histidine, purine, and pyrimidine biosynthesis: 1, 2
- Transport, Outer Membrane Porin: 1, 1
- Tryptophan metabolism: 1, 1
- sedoheptulose bisphosphate bypass: 1, 2
- pentose phosphate pathway (oxidative branch) I: 1, 1
- Fatty acid activation: 1, 2
- Valine, leucine, and isoleucine metabolism: 1, 0
- Threonine and Lysine Metabolism: 1, 0
- L-lysine biosynthesis I: 1, 0
- L-isoleucine degradation I: 1, 0
- Fatty acid synthesis: 1, 0
- L-leucine degradation I: 1, 0
- poly(ribitol phosphate) wall teichoic acid biosynthesis I (B. subtilis): 1, 0

Biomass reaction GramPositiveBiomass auto biomass: 41.2914 ATP + 0.00793966 NAD + 0.00793966 NADP + 0.00793966 CoA + 0.00793966 FAD + 0.00793966 Pyridoxal phosphate + 0.00793966 S-Adenosyl-L-methionine + 0.261005 L-Glutamate + 0.00793966 Heme + 0.00793966 Mn2+ + 0.409331 Glycine + 0.00793966 Zn2+ + 0.267561 L-Alanine + 0.0424026 GTP + 0.323695 L-Lysine + 0.148326 L-Aspartate + 0.00793966 GSH + 0.00793966 Sulfate + 0.193398 L-Arginine + 0.0261242 CTP + 0.261005 L-Glutamine + 0.216753 L-Serine + 0.00793966 TPP + 0.00793966 Cu2+ + 0.113498 L-Methionine + 0.0282247 UTP + 0.00793966 Ca2+ + 0.0544956 L-Tryptophan + 0.176189 L-Phenylalanine + 41.257 H+ + 0.11104 L-Tyrosine + 0.056954 L-Cysteine + 0.00793966 Tetrahydrofolate + 0.00793966 Cl- + 0.34746 L-Leucine + 0.0118773 dATP + 0.00793966 Putrescine + 0.0819482 L-Histidine + 0.161028 L-Proline + 0.148326 L-Asparagine + 0.00793966 Co2+ + 0.307716 L-Valine + 0.186842 L-Threonine + 0.00793966 Calomide + 0.00793966 10-Formyltetrahydrofolate + 0.00793966 K+ + 0.00793966 Riboflavin + 0.0149944 dGTP + 0.00793966 Mg + 0.00793966 Spermidine + 0.270429 L-Isoleucine + 0.00793966 5-Methyltetrahydrofolate + 0.0149944 dCTP + 0.0118773 TTP + 0.00793966 Siroheme + 0.00180606 Bactoprenyl diphosphate + 0.00793966 Fe2+ + 0.00793966 fe3 + 0.00180606 tcam + 0.00793966 ACP + 0.00793966 2-Demethylmenaquinone 8 + 0.00793966 Menaquinone 8 + 0.00858713 phosphatidylethanolamine dioctadecanoyl + 0.00858713 Phosphatidylglycerol dioctadecanoyl + 0.00793966 Ubiquinone-8 + 0.00180606 Peptidoglycan polymer (n subunits) + 0.00180606 glycerol teichoic acid (n=45), linked, unsubstituted + 0.00180606 glycerol teichoic acid (n=45), linked, D-ala substituted + 0.00180606 glycerol teichoic acid (n=45), linked, glucose substituted + 0.00858713 Diisoheptadecanoylphosphatidylethanolamine + 0.00858713 Dianteisoheptadecanoylphosphatidylethanolamine + 0.00858713 Diisoheptadecanoylphosphatidylglycerol + 0.00858713 Dianteisoheptadecanoylphosphatidylglycerol + 0.00180606 Stearoyllipoteichoic acid (n=24), linked, unsubstituted + 0.00180606 Isoheptadecanoyllipoteichoic acid (n=24), linked, unsubstituted + 0.00180606 Anteisoheptadecanoyllipoteichoic acid (n=24), linked, unsubstituted + 0.00180606 Stearoyllipoteichoic acid (n=24), linked, glucose substituted + 0.00180606 Isoheptadecanoyllipoteichoic acid (n=24), linked, glucose substituted + 0.00180606 Anteisoheptadecanoyllipoteichoic acid (n=24), linked, glucose substituted + 0.00180606 Stearoyllipoteichoic acid (n=24), linked, N-acetyl-D-glucosamine + 0.00180606 Isoheptadecanoyllipoteichoic acid (n=24), linked, N-acetyl-D-glucosamine + 0.00180606 Anteisoheptadecanoyllipoteichoic acid (n=24), linked, N-acetyl-D-glucosamine + 0.00180606 Stearoyllipoteichoic acid (n=24), linked, D-alanine substituted + 0.00180606 Isoheptadecanoyllipoteichoic acid (n=24), linked, D-alanine substituted + 0.00180606 Anteisoheptadecanoyllipoteichoic acid (n=24), linked, D-alanine substituted + 0.00858713 Stearoylcardiolipin (B. subtilis) + 0.00858713 Isoheptadecanoylcardiolipin (B. subtilis) + 0.00858713 Anteisoheptadecanoylcardiolipin (B. subtilis) + Protein biosynthesis + DNA replication + RNA transcription => 45.354 H2O + 41.257 ADP + 41.2491 Phosphate + 0.18489 PPi + 0.00793966 Dimethylbenzimidazole + 0.00793966 Cobinamide + Biomass + 0.00793966 apo-ACP + 0.00722423 Peptidoglycan polymer (n-1 subunits)